AGORA2 Enterococcus faecium C68: Tryptophan metabolism
Organism: Enterococcus faecium C68
4 reactions and 3 genes.

reaction | equation | compartment | EC | gene rule | PMID
ACACT1r: Acetyl Coenzyme A C-Acetyltransferase | 2 Acetyl-CoA <=> Acetoacetyl-CoA + Coenzyme A | cytosol | 2.3.1.9 | - | -
FEDHPNTOR: 5-(2-Formylethyl)-4,6-dihydroxypicolinate: NADP+ Oxidoreductase | 5-(beta-Formylethyl)-4,6-dihydroxypicolinate + Water + Nicotinamide adenine dinucleotide phosphate <=> 5-(beta-Carboxyethyl)-4,6-dihydroxypicolinate + 2 proton + Nicotinamide adenine dinucleotide phosphate - reduced | cytosol | - | EFXG_RS03120 or E6A31_RS02070 [WP_002286873.1] | -
FEDHPOR: 5-(2-Formylethyl)-4,6-dihydroxypicolinate: NAD+ Oxidoreductase | 5-(beta-Formylethyl)-4,6-dihydroxypicolinate + Water + Nicotinamide adenine dinucleotide <=> 5-(beta-Carboxyethyl)-4,6-dihydroxypicolinate + 2 proton + Nicotinamide adenine dinucleotide - reduced | cytosol | - | E6A31_RS02070 [WP_002286873.1] or EFXG_RS03120 | -
HMR_4227: Catalase | 2 3-hydroxyanthranilate + 4 O2 => Cinnavalininate + 2 Hydrogen peroxide + 4 proton + 2 superoxide | cytosol | 1.11.1.6 | EFXG_RS03335 | -

Genes: EFXG_RS03120, E6A31_RS02070, EFXG_RS03335